Aminosugar metabolism in Atopobium rimae ATCC 49626
Subsystem of AGORA 1.03 Atopobium rimae ATCC 49626, a genome-scale metabolic model of Atopobium rimae ATCC 49626. It holds 11 reactions and 10 genes.

1. N-acetylmannosamine 6-phosphate epimerase (AMANAPEr), EC 5.1.3.9
   N-acetyl-D-mannosamine 6-phosphate(2-) <-> N-acetyl-D-glucosamine 6-phosphate(2-)  (cytosol)
   Genes: g.2245.peg.825

2. Phosphoacetylglucosamine Mutase (ACGAMPM), EC 5.4.2.3
   N-acetyl-D-glucosamine 6-phosphate(2-) <-> N-Acetyl-D-glucosamine 1-phosphate  (cytosol)
   Genes: g.2245.peg.1455

3. UDP-N-Acetylglucosamine Diphosphorylase (UAGDP), EC 2.7.7.23
   N-Acetyl-D-glucosamine 1-phosphate + H+ + UTP -> Diphosphate + UDP-N-acetyl-alpha-D-glucosamine(2-)  (cytosol)
   Genes: 553184.4.peg.921

4. UDP-N-Acetylglucosamine 4-Epimerase (UAG4E), EC 5.1.3.2, 5.1.3.7
   UDP-N-acetyl-alpha-D-glucosamine(2-) <-> UDP-N-acetyl-D-galactosamine(2-)  (cytosol)
   Genes: g.2245.peg.1049

5. UDP-N-acetylglucosamine acyltransferase (UAGAAT), EC 2.3.1.129
   (R)-3-Hydroxytetradecanoyl-[acyl-carrier protein] + UDP-N-acetyl-alpha-D-glucosamine(2-) <-> acyl carrier protein + UDP-3-O-(3-hydroxytetradecanoyl)-N-acetylglucosamine  (cytosol)
   Genes: unknown gene

6. UDP-N-acetylglucosamine 1-carboxyvinyltransferase (EC 2.5.1.7) (UAGCVT_r)
   Phosphoenolpyruvate + UDP-N-acetyl-alpha-D-glucosamine(2-) <-> phosphate + UDP-N-acetyl-3-O-(1-carboxyvinyl)-D-glucosamine  (cytosol)
   Genes: g.2245.peg.306

7. N-Acetylglucosamine-6-Phosphate Deacetylase (AGDC), EC 3.5.1.25
   N-acetyl-D-glucosamine 6-phosphate(2-) + H2O -> acetate + D-Glucosamine 6-phosphate  (cytosol)
   Genes: g.2245.peg.978

8. Glucosamine-6-Phosphate Deaminase (G6PDA), EC 3.5.99.6
   D-Glucosamine 6-phosphate + H2O -> D-Fructose 6-phosphate + Ammonium  (cytosol)
   Genes: g.2245.peg.1223

9. Glutamine-Fructose-6-Phosphate Transaminase (GF6PTA), EC 2.6.1.16
   D-Fructose 6-phosphate + L-glutamine -> D-Glucosamine 6-phosphate + L-glutamate(1-)  (cytosol)
   Genes: 553184.4.peg.1271

10. Hexokinase (D-Glucosamine:ATP) (HEX10), EC 2.7.1.1, 2.7.1.8
   ATP + D-Glucosamine -> ADP + D-Glucosamine 6-phosphate + H+  (cytosol)
   Genes: g.2245.peg.1171

11. UDPgalactopyranose mutase (UDPGALM), EC 5.4.99.9
   UDP-D-galactose(2-) -> UDP-D-galacto-1,4-furanose  (cytosol)
   Genes: g.2245.peg.1177

Genes: g.2245.peg.1455, g.2245.peg.978, g.2245.peg.825, g.2245.peg.1223, 553184.4.peg.1271, g.2245.peg.1171, g.2245.peg.1049, g.2245.peg.306, 553184.4.peg.921, g.2245.peg.1177